Lactobacillus saerimneri DSM 16049 (Tjmoutinho/Lactobacillus): Reactions with no subsystem (part 2 of 2)
Organism: Ligilactobacillus saerimneri DSM 16049
251 reactions and 172 genes.

reaction | equation | compartment | EC | gene rule | PMID
rxn00771_c: ATP:D-ribose-5-phosphate 1-phosphotransferase | ATP + H+ + ribose-5-phosphate <-> ADP + Ribose 1,5-bisphosphate | cytosol | 2.7.1.18 | 1122153_._4_._peg_._974 | -
rxn03463_c: rxn03463 | CMP-N-acetylneuraminate + GT1a <-> CMP + H+ + GQ1 | cytosol | 2.4.99.8 | 1122153_._4_._peg_._43 | -
rxn05814_c: ATP:nucleoside-phosphate phosphotransferase | ATP + Nucleoside phosphate <-> ADP + NDP | cytosol | 2.7.4.4 | 1122153_._4_._peg_._94 | -
rxn10317_c: myristoyl-lipoteichoic acid synthesis (n=24), unlinked, D-alanine substituted | 24 ATP + 24 D-Alanine + Myristoyllipoteichoic acid (n=24), linked, unsubstituted -> 24 PPi + 24 AMP + 50 H+ + Myristoyllipoteichoic acid (n=24), linked, D-alanine substituted | cytosol | - | 1122153_._4_._peg_._108 | -
rxn08296_c: diacylglycerol kinase (n-C14:1) | ATP + 1,2-Diacyl-sn-glycerol ditetradec-7-enoyl <-> ADP + 1,2-ditetradec-7-enoyl-sn-glycerol 3-phosphate | cytosol | 2.7.1.107 | 1122153_._4_._peg_._1130 | -
rxn08308_c: CDP-diacylglycerol synthetase (n-C14:1) | CTP + 1,2-ditetradec-7-enoyl-sn-glycerol 3-phosphate <-> PPi + H+ + CDP-1,2-ditetradec-7-enoylglycerol | cytosol | 2.7.7.41 | 1122153_._4_._peg_._63 | -
rxn03185_c: rxn03185 | CMP-N-acetylneuraminate + GD1a <-> CMP + H+ + GT1b | cytosol | 2.4.99.8 | 1122153_._4_._peg_._43 | -
rxn02687_c: rxn02687 | NAD + (R)-Mandelate <-> NADH + H+ + Benzoylformate | cytosol | 1.1.1.379, 1.2.1.- | 1122153_._4_._peg_._1091 | -
rxn02703_c: ATP:sedoheptulose 1-phosphotransferase | ATP + Volemulose <-> ADP + Sedoheptulose 1-phosphate | cytosol | 2.7.1.3 | 1122153_._4_._peg_._523 | -
rxn08521_c: reduced-riboflavin:NAD+ oxidoreductase | NADH + 2 H+ + Riboflavin <-> NAD + Reduced riboflavin | cytosol | 1.5.1.30, 1.5.1.41 | 1122153_._4_._peg_._46 | -
rxn10060_c: NAD kinase (dTTP) | NAD + TTP <-> NADP + H+ + dTDP | cytosol | 2.7.1.23 | 1122153_._4_._peg_._1630 | -
rxn12638_c: methionyl aminopeptidase | H2O + gly-pro-L -> Glycine + L-Proline | cytosol | - | 1122153_._4_._peg_._1043 or 1122153_._4_._peg_._50 | -
rxn08792_c: lactate oxidation | L-Lactate + Ubiquinone-8 -> Pyruvate + Ubiquinol-8 | cytosol | 1.1.2.3 | 1122153_._4_._peg_._185 or 1122153_._4_._peg_._639 | -
rxn10256_c: isopentadecanoyl-Diacylglycerol kinase | ATP + 1,2-Diisopentadecanoyl-sn-glycerol <-> ADP + 1,2-diisopentadecanoyl-sn-glycerol 3-phosphate | cytosol | 2.7.1.107 | 1122153_._4_._peg_._1130 | -
rxn10223_c: isopentadecanoyl-phosphatidate cytidylyltransferase | CTP + 1,2-diisopentadecanoyl-sn-glycerol 3-phosphate <-> PPi + H+ + CDP-1,2-diisopentadecanoylglycerol | cytosol | 2.7.7.41 | 1122153_._4_._peg_._63 | -
rxn03848_c: Biuret amidohydrolase | H2O + H+ + Biuret <-> CO2 + NH3 + Urea | cytosol | 3.5.1.84 | 1122153_._4_._peg_._1097 or 1122153_._4_._peg_._1184 | -
rxn08300_c: diacylglycerol kinase (n-C18:1) | ATP + 1,2-Diacyl-sn-glycerol dioctadec-11-enoyl <-> ADP + 1,2-dioctadec-11-enoyl-sn-glycerol 3-phosphate | cytosol | 2.7.1.107 | 1122153_._4_._peg_._1130 | -
rxn08312_c: CDP-diacylglycerol synthetase (n-C18:1) | CTP + 1,2-dioctadec-11-enoyl-sn-glycerol 3-phosphate <-> PPi + H+ + CDP-1,2-dioctadec-11-enoylglycerol | cytosol | 2.7.7.41 | 1122153_._4_._peg_._63 | -
rxn08297_c: diacylglycerol kinase (n-C16:0) | ATP + 1,2-Diacyl-sn-glycerol dihexadecanoyl <-> ADP + 1,2-dihexadecanoyl-sn-glycerol 3-phosphate | cytosol | 2.7.1.107 | 1122153_._4_._peg_._1130 | -
rxn08309_c: CDP-diacylglycerol synthetase (n-C16:0) | CTP + 1,2-dihexadecanoyl-sn-glycerol 3-phosphate <-> PPi + H+ + CDP-1,2-dihexadecanoylglycerol | cytosol | 2.7.7.41 | 1122153_._4_._peg_._63 | -
rxn10322_c: isopentadecanoyl-lipoteichoic acid synthesis (n=24), unlinked, D-alanine substituted | 24 ATP + 24 D-Alanine + Isopentadecanoyllipoteichoic acid (n=24), linked, unsubstituted -> 24 PPi + 24 AMP + 48 H+ + Isopentadecanoyllipoteichoic acid (n=24), linked, D-alanine substituted | cytosol | - | 1122153_._4_._peg_._108 | -
rxn05450_c: 14-methyl-trans-pentadec-2-enoyl-ACP:NAD+ oxidoreductase (A-specific) | NADH + H+ + 14-methyl-trans-pentadec-2-enoyl-ACP -> NAD + 14-methyl-pentadecanoyl-ACP | cytosol | 1.3.1.0 | 1122153_._4_._peg_._369 | -
rxn03406_c: Undecaprenyl-diphospho-N-acetylmuramoyl-(N-acetylglucosamine)- | ATP + NH3 + Undecaprenyl-diphospho-N-acetylmuramoyl-(N-acetylglucosamine)-L-alanyl-D-glutamyl-L-lysyl-D-alanyl-D-alanine -> ADP + Phosphate + H+ + Undecaprenyl-diphospho-N-acetylmuramoyl-(N-acetylglucosamine)-L-alanyl-D-glutaminyl-L-lysyl-D-alanyl-D-alanine | cytosol | 6.3.1.2 | 1122153_._4_._peg_._96 | -
rxn05448_c: 10-methyl-trans-undec-2-enoyl-ACP:NAD+ oxidoreductase (A-specific) | NADH + H+ + 10-methyl-trans-undec-2-enoyl-ACP -> NAD + 10-methyl-undecanoyl-ACP | cytosol | 1.3.1.0 | 1122153_._4_._peg_._369 | -
rxn05425_c: 10-methyl-undecanoyl-ACP:malonyl-[acyl-carrier-protein] C-acyltransferase (decarboxylating) | Malonyl-acyl-carrierprotein- + 10-methyl-undecanoyl-ACP -> CO2 + ACP + 12-methyl-3-oxo-tridecanoyl-ACP | cytosol | 2.3.1.0 | (1122153_._4_._peg_._1438 or 1122153_._4_._peg_._359) and 1122153_._4_._peg_._363 | -
rxn05446_c: 6-methyl-trans-hept-2-enoyl-ACP:NAD+ oxidoreductase (A-specific) | NADH + H+ + 6-methyl-trans-hept-2-enoyl-ACP -> NAD + 6-methyl-heptanoyl-ACP | cytosol | 1.3.1.0 | 1122153_._4_._peg_._369 | -
rxn05417_c: 6-methyl-heptanoyl-ACP:malonyl-[acyl-carrier-protein] C-acyltransferase (decarboxylating) | Malonyl-acyl-carrierprotein- + 6-methyl-heptanoyl-ACP -> CO2 + ACP + 8-methyl-3-oxo-nonanoyl-ACP | cytosol | 2.3.1.0 | (1122153_._4_._peg_._1438 or 1122153_._4_._peg_._359) and 1122153_._4_._peg_._363 | -
rxn09562_c: guanylate kinase (GMP:dATP) | H+ + dATP + GMP <-> GDP + dADP | cytosol | - | 1122153_._4_._peg_._94 | -
rxn03282_c: rxn03282 | NAD + 5beta-Cholestane-3alpha,7alpha,26-triol <-> NADH + H+ + 3alpha,7alpha-Dihydroxy-5beta-cholestan-26-al | cytosol | 1.1.1.1 | 1122153_._4_._peg_._274 or 1122153_._4_._peg_._374 | -
rxn13784_c: RNA transcription | -> RNA transcription | cytosol | - | 1122153_._4_._peg_._1123 and 1122153_._4_._peg_._1301 and 1122153_._4_._peg_._1302 and 1122153_._4_._peg_._171 and 1122153_._4_._peg_._233 and 1122153_._4_._peg_._77 and 1122153_._4_._peg_._806 and 1122153_._4_._peg_._807 and 1122153_._4_._peg_._838 | -
rxn02584_c: N-Methylhexanamide amidohydrolase | H2O + N-Methylhexanamide <-> Methanamine + Hexanoate | cytosol | 3.5.1.39 | 1122153_._4_._peg_._1003 | -
rxn03618_c: formaldehyde:NAD+ oxidoreductase (mycothiol-formylating) | NAD + Formaldehyde + Mycothiol <-> NADH + H+ + S-Formylmycothiol | cytosol | 1.2.1.-, 1.2.1.66 | 1122153_._4_._peg_._1091 | -
rxn10321_c: isotetradecanoyl-lipoteichoic acid synthesis (n=24), unlinked, D-alanine substituted | 24 ATP + 24 D-Alanine + Isotetradecanoyllipoteichoic acid (n=24), linked, unsubstituted -> 24 PPi + 24 AMP + 48 H+ + Isotetradecanoyllipoteichoic acid (n=24), linked, D-alanine substituted | cytosol | - | 1122153_._4_._peg_._108 | -
rxn12643_c: aminopeptidase | H2O + Ala-Leu -> L-Alanine + L-Leucine | cytosol | 3.4.13.18 | 1122153_._4_._peg_._1043 or 1122153_._4_._peg_._50 | -
rxn05872_c: Secondary_alcohol:NAD+ oxidoreductase | NAD + Secondary alcohol <-> NADH + H+ + Ketone | cytosol | 1.1.1.1 | 1122153_._4_._peg_._274 or 1122153_._4_._peg_._374 | -
rxn13782_c: Protein biosynthesis | -> Protein biosynthesis | cytosol | - | (1122153_._4_._peg_._521 or 1122153_._4_._peg_._826) and 1122153_._4_._peg_._105 and 1122153_._4_._peg_._1126 and 1122153_._4_._peg_._1127 and 1122153_._4_._peg_._1134 and 1122153_._4_._peg_._1169 and 1122153_._4_._peg_._1170 and 1122153_._4_._peg_._1247 and 1122153_._4_._peg_._127 and 1122153_._4_._peg_._1277 and 1122153_._4_._peg_._1342 and 1122153_._4_._peg_._137 and 1122153_._4_._peg_._138 and 1122153_._4_._peg_._1390 and 1122153_._4_._peg_._140 and 1122153_._4_._peg_._1449 and 1122153_._4_._peg_._1450 and 1122153_._4_._peg_._1458 and 1122153_._4_._peg_._1459 and 1122153_._4_._peg_._1465 and 1122153_._4_._peg_._1529 and 1122153_._4_._peg_._1530 and 1122153_._4_._peg_._1608 and 1122153_._4_._peg_._174 and 1122153_._4_._peg_._187 and 1122153_._4_._peg_._202 and 1122153_._4_._peg_._204 and 1122153_._4_._peg_._232 and 1122153_._4_._peg_._33 and 1122153_._4_._peg_._474 and 1122153_._4_._peg_._509 and 1122153_._4_._peg_._51 and 1122153_._4_._peg_._513 and 1122153_._4_._peg_._53 and 1122153_._4_._peg_._592 and 1122153_._4_._peg_._621 and 1122153_._4_._peg_._646 and 1122153_._4_._peg_._651 and 1122153_._4_._peg_._68 and 1122153_._4_._peg_._72 and 1122153_._4_._peg_._753 and 1122153_._4_._peg_._754 and 1122153_._4_._peg_._809 and 1122153_._4_._peg_._810 and 1122153_._4_._peg_._812 and 1122153_._4_._peg_._813 and 1122153_._4_._peg_._814 and 1122153_._4_._peg_._815 and 1122153_._4_._peg_._816 and 1122153_._4_._peg_._817 and 1122153_._4_._peg_._818 and 1122153_._4_._peg_._819 and 1122153_._4_._peg_._820 and 1122153_._4_._peg_._821 and 1122153_._4_._peg_._822 and 1122153_._4_._peg_._823 and 1122153_._4_._peg_._824 and 1122153_._4_._peg_._825 and 1122153_._4_._peg_._827 and 1122153_._4_._peg_._828 and 1122153_._4_._peg_._829 and 1122153_._4_._peg_._83 and 1122153_._4_._peg_._830 and 1122153_._4_._peg_._831 and 1122153_._4_._peg_._832 and 1122153_._4_._peg_._836 and 1122153_._4_._peg_._837 and 1122153_._4_._peg_._839 and 1122153_._4_._peg_._844 and 1122153_._4_._peg_._845 and 1122153_._4_._peg_._861 and 1122153_._4_._peg_._862 and 1122153_._4_._peg_._863 and 1122153_._4_._peg_._90 | -
rxn10258_c: isohexadecanoyl-Diacylglycerol kinase | ATP + 1,2-Diisohexadecanoyl-sn-glycerol <-> ADP + 1,2-diisohexadecanoyl-sn-glycerol 3-phosphate | cytosol | 2.7.1.107 | 1122153_._4_._peg_._1130 | -
rxn10225_c: isohexadecanoyl-phosphatidate cytidylyltransferase | CTP + 1,2-diisohexadecanoyl-sn-glycerol 3-phosphate <-> PPi + H+ + CDP-1,2-diisohexadecanoylglycerol | cytosol | 2.7.7.41 | 1122153_._4_._peg_._63 | -
rxn10316_c: palmitoyl-lipoteichoic acid synthesis (n=24), unlinked, D-alanine substituted | 24 ATP + 24 D-Alanine + Palmitoyllipoteichoic acid (n=24), linked, unsubstituted -> 24 PPi + 24 AMP + 48 H+ + Palmitoyllipoteichoic acid (n=24), linked, D-alanine substituted | cytosol | - | 1122153_._4_._peg_._108 | -
rxn10324_c: isohexadecanoyl-lipoteichoic acid synthesis (n=24), unlinked, D-alanine substituted | 24 ATP + 24 D-Alanine + Isohexadecanoyllipoteichoic acid (n=24), linked, unsubstituted -> 24 PPi + 24 AMP + 48 H+ + Isohexadecanoyllipoteichoic acid (n=24), linked, D-alanine substituted | cytosol | - | 1122153_._4_._peg_._108 | -
rxn02737_c: UDPglucosamine 4-epimerase | UDP-glucosamine <-> UDP-galactosamine | cytosol | 5.1.3.16 | 1122153_._4_._peg_._1236 or 1122153_._4_._peg_._796 | -
rxn01103_c: 3-Phospho-D-glyceroyl phosphate phosphohydrolase | H2O + 1,3-Bisphospho-D-glycerate -> Phosphate + H+ + 3-Phosphoglycerate | cytosol | 3.6.1.7 | 1122153_._4_._peg_._1098 | -
rxn06062_c: O-Acylcarnitine acylhydrolase | H2O + O-Acylcarnitine <-> Carboxylic acid + H+ + Carnitine | cytosol | 3.1.1.28 | 1122153_._4_._peg_._1624 | -
rxn01754_c: ATP:erythritol 4-phosphotransferase | ATP + Phycite <-> ADP + D-Erythritol 4-phosphate | cytosol | 2.7.1.27 | 1122153_._4_._peg_._1073 | -
rxn05460_c: 3-Oxooctodecanoyl-ACP:malonyl-[acyl-carrier-protein] C-acyltransferase (decarboxylating) | hexadecanoyl-acp + Malonyl-acyl-carrierprotein- -> CO2 + ACP + 3-Oxooctodecanoyl-ACP | cytosol | 2.3.1.0 | (1122153_._4_._peg_._1438 or 1122153_._4_._peg_._359) and 1122153_._4_._peg_._363 | -
rxn04132_c: rxn04132 | H2O + 5-Hydroxyisourate -> CO2 + H+ + (R)-Allantoin | cytosol | - | - | -
rxn02576_c: ATP:viomycin O-phosphotransferase | ATP + Viomycin <-> ADP + H+ + O-Phosphoviomycin | cytosol | 2.7.1.103 | 1122153_._4_._peg_._1130 | -
rxn10257_c: anteisopentadecanoyl-Diacylglycerol kinase | ATP + 1,2-Dianteisopentadecanoyl-sn-glycerol <-> ADP + 1,2-dianteisopentadecanoyl-sn-glycerol 3-phosphate | cytosol | 2.7.1.107 | 1122153_._4_._peg_._1130 | -
rxn10224_c: anteisopentadecanoyl-phosphatidate cytidylyltransferase | CTP + 1,2-dianteisopentadecanoyl-sn-glycerol 3-phosphate <-> PPi + H+ + CDP-1,2-dianteisopentadecanoylglycerol | cytosol | 2.7.7.41 | 1122153_._4_._peg_._63 | -
rxn10323_c: anteisopentadecanoyl-lipoteichoic acid synthesis (n=24), unlinked, D-alanine substituted | 24 ATP + 24 D-Alanine + Anteisopentadecanoyllipoteichoic acid (n=24), linked, unsubstituted -> 24 PPi + 24 AMP + 47 H+ + Anteisopentadecanoyllipoteichoic acid (n=24), linked, D-alanine substituted | cytosol | - | 1122153_._4_._peg_._108 | -
rxn00223_c: D-glucose aldose-ketose-isomerase | D-Glucose <-> D-Fructose | cytosol | 5.3.1.5 | 1122153_._4_._peg_._1039 | -
rxn00547_c: ATP:D-fructose 6-phosphotransferase | ATP + D-Fructose <-> ADP + H+ + D-fructose-6-phosphate | cytosol | 2.7.1.1, 2.7.1.4 | 1122153_._4_._peg_._407 | -
rxn00557_c: ITP:D-fructose-6-phosphate 1-phosphotransferase | ITP + D-fructose-6-phosphate <-> H+ + IDP + D-fructose-1,6-bisphosphate | cytosol | 2.7.1.11 | 1122153_._4_._peg_._177 or 1122153_._4_._peg_._427 | -
rxn00556_c: UTP:D-fructose-6-phosphate 1-phosphotransferase | UTP + D-fructose-6-phosphate <-> UDP + H+ + D-fructose-1,6-bisphosphate | cytosol | 2.7.1.11 | 1122153_._4_._peg_._177 or 1122153_._4_._peg_._427 | -
rxn04043_c: ADP:D-fructose-6-phosphate 1-phosphotransferase | ADP + D-fructose-6-phosphate <-> AMP + 2 H+ + D-fructose-1,6-bisphosphate | cytosol | 2.7.1.146 | 1122153_._4_._peg_._189 | -
rxn00554_c: CTP:D-fructose-6-phosphate 1-phosphotransferase | CTP + D-fructose-6-phosphate <-> H+ + CDP + D-fructose-1,6-bisphosphate | cytosol | 2.7.1.11 | 1122153_._4_._peg_._177 or 1122153_._4_._peg_._427 | -
rxn00559_c: D-mannose-6-phosphate aldose-ketose-isomerase | D-mannose-6-phosphate <-> D-fructose-6-phosphate | cytosol | 5.3.1.8 | 1122153_._4_._peg_._1101 | -
rxn00558_c: D-glucose-6-phosphate aldose-ketose-isomerase | D-glucose-6-phosphate <-> D-fructose-6-phosphate | cytosol | 5.3.1.9 | 1122153_._4_._peg_._1039 | -
rxn06197_c: ATP:protein-L-histidine N(pi)-phosphotransferase | ATP + Protein histidine <-> ADP + H+ + Protein N-pros-phosphohistidine | cytosol | 2.7.13.1 | 1122153_._4_._peg_._179 | -
rxn06750_c: rxn06750 | CMP-N-acetylneuraminate + GM2 <-> CMP + H+ + GD2 | cytosol | 2.4.99.8 | 1122153_._4_._peg_._43 | -
rxn12206_c: malonate carboxy-lyase (biotin-independent/biotin-dependent) | H+ + Malonate -> CO2 + Acetate | cytosol | 4.1.1.88, 4.1.1.89 | 1122153_._4_._peg_._1348 and 1122153_._4_._peg_._1349 and 1122153_._4_._peg_._1350 and 1122153_._4_._peg_._1350 | -
rxn05445_c: 4-methyl-trans-pent-2-enoyl-ACP:NAD+ oxidoreductase (A-specific) | NADH + H+ + 4-methyl-trans-pent-2-enoyl-ACP -> NAD + 4-methyl-pentanoyl-ACP | cytosol | 1.3.1.0 | 1122153_._4_._peg_._369 | -
rxn05413_c: 4-methyl-pentanoyl-ACP:malonyl-[acyl-carrier-protein] C-acyltransferase (decarboxylating) | Malonyl-acyl-carrierprotein- + 4-methyl-pentanoyl-ACP -> CO2 + ACP + 6-methyl-3-oxo-heptanoyl-ACP | cytosol | 2.3.1.0 | (1122153_._4_._peg_._1438 or 1122153_._4_._peg_._359) and 1122153_._4_._peg_._363 | -
rxn05449_c: 12-methyl-trans-tridec-2-enoyl-ACP:NAD+ oxidoreductase (A-specific) | NADH + H+ + 12-methyl-trans-tridec-2-enoyl-ACP -> NAD + 12-methyl-tridecanoyl-ACP | cytosol | 1.3.1.0 | 1122153_._4_._peg_._369 | -
rxn05429_c: 12-methyl-tridecanoyl-ACP:malonyl-[acyl-carrier-protein] C-acyltransferase (decarboxylating) | Malonyl-acyl-carrierprotein- + 12-methyl-tridecanoyl-ACP -> CO2 + ACP + 14-methyl-3-oxo-pentadecanoyl-ACP | cytosol | 2.3.1.0 | (1122153_._4_._peg_._1438 or 1122153_._4_._peg_._359) and 1122153_._4_._peg_._363 | -
rxn06870_c: [Protein]-L-serine epimerase | Protein serine <-> [Protein]-D-serine | cytosol | 5.1.1.16 | 1122153_._4_._peg_._799 | -
rxn06728_c: CMP-N-acetylneuraminate:alpha-N-acetylneuraminyl-2,3-beta-D-galactoside alpha-2,8-N-acetylneuraminyltransferase | CMP-N-acetylneuraminate + alpha-N-Acetylneuraminyl-2,3-beta-D-galactosyl-R <-> CMP + H+ + alpha-N-Acetylneuraminyl-2,8-alpha-N-acetylneuraminyl-2,3-beta-D- galactosyl-R | cytosol | 2.4.99.8 | 1122153_._4_._peg_._43 | -
rxn03002_c: S-Methyl-3-phospho-1-thio-D-glycerate phosphohydrolase | H2O + S-Methyl-3-phospho-1-thio-D-glycerate <-> Phosphate + H+ + S-Methyl-1-thio-D-glycerate | cytosol | 3.1.3.14 | 1122153_._4_._peg_._1076 | -
rxn02391_c: Lysolecithin 2,3-acylmutase | 3-Lysolecithin <-> 2-Lysolecithin | cytosol | 5.4.1.1 | 1122153_._4_._peg_._672 | -
rxn01241_c: Dihydrolipoamide:NAD+ oxidoreductase | NAD + Dihydrolipoamide <-> NADH + H+ + Lipoamide | cytosol | 1.8.1.4 | 1122153_._4_._peg_._1560 | -
rxn08294_c: diacylglycerol kinase (n-C12:0) | ATP + 1,2-Diacyl-sn-glycerol didodecanoyl <-> ADP + 1,2-didodecanoyl-sn-glycerol 3-phosphate | cytosol | 2.7.1.107 | 1122153_._4_._peg_._1130 | -
rxn08306_c: CDP-diacylglycerol synthetase (n-C12:0) | CTP + 1,2-didodecanoyl-sn-glycerol 3-phosphate <-> PPi + H+ + CDP-1,2-didodecanoylglycerol | cytosol | 2.7.7.41 | 1122153_._4_._peg_._63 | -
rxn05447_c: 8-methyl-trans-non-2-enoyl-ACP:NAD+ oxidoreductase (A-specific) | NADH + H+ + 8-methyl-trans-non-2-enoyl-ACP -> NAD + 8-methyl-nonanoyl-ACP | cytosol | 1.3.1.0 | 1122153_._4_._peg_._369 | -
rxn05421_c: 8-methyl-nonanoyl-ACP:malonyl-[acyl-carrier-protein] C-acyltransferase (decarboxylating) | Malonyl-acyl-carrierprotein- + 8-methyl-nonanoyl-ACP -> CO2 + ACP + 10-methyl-3-oxo-undecanoyl-ACP | cytosol | 2.3.1.0 | (1122153_._4_._peg_._1438 or 1122153_._4_._peg_._359) and 1122153_._4_._peg_._363 | -
rxn03409_c: Undecaprenyl-diphospho-N-acetylmuramoyl-(N-acetylglucosamine)- | ATP + NH3 + Undecaprenyl-diphospho-N-acetylmuramoyl--N-acetylglucosamine-L-ala-D-glu-meso-2-6-diaminopimeloyl-D-ala-D-ala -> ADP + Phosphate + H+ + Undecaprenyl-diphospho-N-acetylmuramoyl-(N-acetylglucosamine)-L-alanyl-D-glutaminyl-meso-2,6-diaminopimeloyl-D-alanyl-D-alanine | cytosol | 6.3.1.2 | 1122153_._4_._peg_._96 | -
rxn10052_c: adenylate kinase (Inorganic triphosphate) | AMP + Triphosphate <-> ADP + PPi | cytosol | - | 1122153_._4_._peg_._834 | -
rxn04133_c: rxn04133 | H2O + 5-Hydroxyisourate -> CO2 + H+ + Allantoin | cytosol | - | - | -
rxn09296_c: hydrogen peroxide reductase (thioredoxin) | H2O2 + trdrd -> 2 H2O + trdox | cytosol | 1.11.1.- | Thioredoxin | -
rxn05464_c: trans-Octodec-2-enoyl-ACP:NAD+ oxidoreductase (A-specific) | NADH + H+ + trans-Octodec-2-enoyl-ACP -> NAD + Octodecanoyl-ACP | cytosol | 1.3.1.0 | 1122153_._4_._peg_._369 | -
rxn10255_c: isotetradecanoyl-Diacylglycerol kinase | ATP + 1,2-Diisotetradecanoyl-sn-glycerol <-> ADP + 1,2-diisotetradecanoyl-sn-glycerol 3-phosphate | cytosol | 2.7.1.107 | 1122153_._4_._peg_._1130 | -
rxn10222_c: isotetradecanoyl-phosphatidate cytidylyltransferase | CTP + 1,2-diisotetradecanoyl-sn-glycerol 3-phosphate <-> PPi + H+ + CDP-1,2-diisotetradecanoylglycerol | cytosol | 2.7.7.41 | 1122153_._4_._peg_._63 | -
rxn06759_c: rxn06759 | CMP-N-acetylneuraminate + GM1 <-> CMP + H+ + GD1b | cytosol | 2.4.99.8 | 1122153_._4_._peg_._43 | -
rxn08295_c: diacylglycerol kinase (n-C14:0) | ATP + 1,2-Diacyl-sn-glycerol ditetradecanoyl <-> ADP + 1,2-ditetradecanoyl-sn-glycerol 3-phosphate | cytosol | 2.7.1.107 | 1122153_._4_._peg_._1130 | -
rxn08307_c: CDP-diacylglycerol synthetase (n-C14:0) | CTP + 1,2-ditetradecanoyl-sn-glycerol 3-phosphate <-> PPi + H+ + CDP-1,2-ditetradecanoylglycerol | cytosol | 2.7.7.41 | 1122153_._4_._peg_._63 | -
rxn08298_c: diacylglycerol kinase (n-C16:1) | ATP + 1,2-Diacyl-sn-glycerol dihexadec-9-enoyl <-> ADP + 1,2-dihexadec-9-enoyl-sn-glycerol 3-phosphate | cytosol | 2.7.1.107 | 1122153_._4_._peg_._1130 | -
rxn08310_c: CDP-diacylglycerol synthetase (n-C16:1) | CTP + 1,2-dihexadec-9-enoyl-sn-glycerol 3-phosphate <-> PPi + H+ + CDP-1,2-dihexadec-9-enoylglycerol | cytosol | 2.7.7.41 | 1122153_._4_._peg_._63 | -
rxn08843_c: Lysophospholipase L2 (2-acylglycerophosphoethanolamine, n-C18:0) | H+ + Glycerophosphoethanolamine + ocdca -> H2O + 2-Acyl-sn-glycero-3-phosphoethanolamine (n-C18:0) | cytosol | 3.1.1.5 | - | -
rxn09135_c: Phospholipase A1 (phosphatidylethanolamine, n-C18:0) (periplasm) | H+ + ocdca + 2-Acyl-sn-glycero-3-phosphoethanolamine (n-C18:0) -> H2O + phosphatidylethanolamine dioctadecanoyl | cytosol | 3.1.1.32 | - | -
rxn00137_c: Adenosine 3',5'-bisphosphate 3'-phosphohydrolase | H2O + Adenosine 3-5-bisphosphate -> Phosphate + AMP | cytosol | 3.1.3.7 | - | -
rxn03891_c: trans-hexaprenyltranstransferase | Isopentenyldiphosphate + all-trans-Hexaprenyl diphosphate -> PPi + H+ + all-trans-Heptaprenyl diphosphate | cytosol | 2.5.1.-, 2.5.1.30 | - | -
rxn12008_c: rxn12008 | Isopentenyldiphosphate + all-trans-Heptaprenyl diphosphate -> PPi + H+ + Farnesylfarnesylgeraniol | cytosol | 2.5.1.- | - | -
rxn10192_c: CDP-glycerol:poly(glycerophosphate) glycerophosphotransferase | 45 CDPglycerol + N-Acetyl-beta-D-mannosaminyl-1,4-N-acetyl-D- glucosaminyldiphosphoundecaprenol -> 45 CMP + 45 H+ + Prenol-45n teichoic acid | cytosol | 2.7.8.12 | - | -
rxn10191_c: D-alanine-poly(phosphoribitol) ligase | 45 ATP + 45 D-Alanine + Prenol-45n teichoic acid -> 45 PPi + 45 AMP + 90 H+ + Prenol-45n teichoic acid-alanine substituted | cytosol | 6.1.1.13 | 1122153_._4_._peg_._108 and 1122153_._4_._peg_._110 and 1122153_._4_._peg_._111 | -
rxn10193_c: Poly(glycerol-phosphate) alpha-glucosyltransferase | 45 UDP-glucose + Prenol-45n teichoic acid -> 45 UDP + Prenol-45n teichoic acid-glucose substituted | cytosol | 2.4.1.52 | - | -
rxn10284_c: anteisoheptadecanoyl-UDP-glucosyltransferase (monoglucosyl) | UDP-glucose + 1,2-Dianteisoheptadecanoyl-sn-glycerol -> UDP + Monoglucosyl-1,2 dianteisoheptadecanoylglycerol | cytosol | - | - | -
rxn10275_c: anteisoheptadecanoyl-UDP-glucosyltransferase (diglucosyl) | UDP-glucose + Monoglucosyl-1,2 dianteisoheptadecanoylglycerol -> UDP + Diglucosyl-1,2 dianteisoheptadecanoylglycerol | cytosol | - | - | -
rxn10293_c: anteisoheptadecanoyl-lipoteichoic acid synthesis (n=24), linked, unsubstituted | 24 CDPglycerol + Diglucosyl-1,2 dianteisoheptadecanoylglycerol -> 24 CMP + 24 H+ + Anteisoheptadecanoyllipoteichoic acid (n=24), linked, unsubstituted | cytosol | 2.7.8.12 | - | -
rxn10320_c: anteisoheptadecanoyl-lipoteichoic acid synthesis (n=24), unlinked, D-alanine substituted | 24 ATP + 24 D-Alanine + Anteisoheptadecanoyllipoteichoic acid (n=24), linked, unsubstituted -> 24 PPi + 24 AMP + 48 H+ + Anteisoheptadecanoyllipoteichoic acid (n=24), linked, D-alanine substituted | cytosol | - | 1122153_._4_._peg_._108 | -
rxn10311_c: anteisoheptadecanoyl-lipoteichoic acid synthesis (n=24), linked, N-acetylglucosamine substituted | 24 UDP-N-acetylglucosamine + Anteisoheptadecanoyllipoteichoic acid (n=24), linked, unsubstituted -> 24 UDP + Anteisoheptadecanoyllipoteichoic acid (n=24), linked, N-acetyl-D-glucosamine | cytosol | 2.7.8.- | - | -
rxn10302_c: anteisoheptadecanoyl-lipoteichoic acid synthesis (n=24), linked, glucose substituted | 24 UDP-glucose + Anteisoheptadecanoyllipoteichoic acid (n=24), linked, unsubstituted -> 24 UDP + Anteisoheptadecanoyllipoteichoic acid (n=24), linked, glucose substituted | cytosol | 2.4.1.52 | - | -
rxn12224_c: 2-octaprenyl-6-methoxyphenol hydroxylase | O2 + 2-Octaprenyl-6-methoxyphenol -> H2O + 2-Octaprenyl-6-methoxy-1,4-benzoquinone | cytosol | - | - | -
rxn12225_c: 2-octaprenylphenol hydroxylase | O2 + 2 2-Octaprenylphenol -> 2 2-Octaprenyl-6-hydroxyphenol | cytosol | - | - | -
rxn10282_c: stearoyl-UDP-glucosyltransferase (monoglucosyl) | UDP-glucose + 1,2-Diacyl-sn-glycerol dioctadecanoyl -> UDP + Monoglucosyl-1,2 distearoylglycerol | cytosol | - | - | -
rxn10273_c: stearoyl-UDP-glucosyltransferase (diglucosyl) | UDP-glucose + Monoglucosyl-1,2 distearoylglycerol -> UDP + Diglucosyl-1,2 distearoylglycerol | cytosol | - | - | -
rxn10291_c: stearoyl-lipoteichoic acid synthesis (n=24), linked, unsubstituted | 24 CDPglycerol + Diglucosyl-1,2 distearoylglycerol -> 24 CMP + 24 H+ + Stearoyllipoteichoic acid (n=24), linked, unsubstituted | cytosol | 2.7.8.12 | - | -
rxn10318_c: stearoyl-lipoteichoic acid synthesis (n=24), unlinked, D-alanine substituted | 24 ATP + 24 D-Alanine + Stearoyllipoteichoic acid (n=24), linked, unsubstituted -> 24 PPi + 24 AMP + 48 H+ + Stearoyllipoteichoic acid (n=24), linked, D-alanine substituted | cytosol | - | 1122153_._4_._peg_._108 | -
rxn10309_c: stearoyl-lipoteichoic acid synthesis (n=24), linked, N-acetylglucosamine substituted | 24 UDP-N-acetylglucosamine + Stearoyllipoteichoic acid (n=24), linked, unsubstituted -> 24 UDP + Stearoyllipoteichoic acid (n=24), linked, N-acetyl-D-glucosamine | cytosol | 2.7.8.- | - | -
rxn10300_c: stearoyl-lipoteichoic acid synthesis (n=24), linked, glucose substituted | 24 UDP-glucose + Stearoyllipoteichoic acid (n=24), linked, unsubstituted -> 24 UDP + Stearoyllipoteichoic acid (n=24), linked, glucose substituted | cytosol | 2.4.1.52 | - | -
rxn10482_c: cob(II)yrinic acid a,c-diamide reductase | NAD + H+ + 2 Cob(I)yrinate diamide -> NADH + 2 Cob(II)yrinate diamide | cytosol | - | - | -
rxn10197_c: TECA4S | H2O + 30 UDP-glucose + 30 UDP-N-acetyl-D-galactosamine -> 30 UDP + 30 H+ + 30 UMP + tcam | cytosol | - | - | -
rxn10283_c: isoheptadecanoyl-UDP-glucosyltransferase (monoglucosyl) | UDP-glucose + 1,2-Diisoheptadecanoyl-sn-glycerol -> UDP + Monoglucosyl-1,2 diisoheptadecanoylglycerol | cytosol | - | - | -
rxn10274_c: isoheptadecanoyl-UDP-glucosyltransferase (diglucosyl) | UDP-glucose + Monoglucosyl-1,2 diisoheptadecanoylglycerol -> UDP + Diglucosyl-1,2 diisoheptadecanoylglycerol | cytosol | - | - | -
rxn10292_c: isoheptadecanoyl-lipoteichoic acid synthesis (n=24), linked, unsubstituted | 24 CDPglycerol + Diglucosyl-1,2 diisoheptadecanoylglycerol -> 24 CMP + 24 H+ + Isoheptadecanoyllipoteichoic acid (n=24), linked, unsubstituted | cytosol | 2.7.8.12 | - | -
rxn10319_c: isoheptadecanoyl-lipoteichoic acid synthesis (n=24), unlinked, D-alanine substituted | 24 ATP + 24 D-Alanine + Isoheptadecanoyllipoteichoic acid (n=24), linked, unsubstituted -> 24 PPi + 24 AMP + 48 H+ + Isoheptadecanoyllipoteichoic acid (n=24), linked, D-alanine substituted | cytosol | - | 1122153_._4_._peg_._108 | -
rxn10301_c: isoheptadecanoyl-lipoteichoic acid synthesis (n=24), linked, glucose substituted | 24 UDP-glucose + Isoheptadecanoyllipoteichoic acid (n=24), linked, unsubstituted -> 24 UDP + Isoheptadecanoyllipoteichoic acid (n=24), linked, glucose substituted | cytosol | 2.4.1.52 | - | -
rxn10310_c: isoheptadecanoyl-lipoteichoic acid synthesis (n=24), linked, N-acetylglucosamine substituted | 24 UDP-N-acetylglucosamine + Isoheptadecanoyllipoteichoic acid (n=24), linked, unsubstituted -> 24 UDP + Isoheptadecanoyllipoteichoic acid (n=24), linked, N-acetyl-D-glucosamine | cytosol | 2.7.8.- | - | -
rxn08815_c: Lysophospholipase L1 (2-acylglycerophosphoglycerol, n-C18:0) (periplasm) | H+ + ocdca + Glycerophosphoglycerol -> H2O + 1-Acyl-sn-glycero-3-phosphoglycerol octadecanoyl | cytosol | 3.1.1.5 | - | -
rxn09163_c: Phospholipase A2 (phosphatidylglycerol, n-C18:0) (periplasm) | H+ + ocdca + 1-Acyl-sn-glycero-3-phosphoglycerol octadecanoyl -> H2O + Phosphatidylglycerol dioctadecanoyl | cytosol | 3.1.1.4 | - | -
rxn10336_c: stearoyl-cardiolipin synthase | 2 Phosphatidylglycerol dioctadecanoyl -> Glycerol + Stearoylcardiolipin (B. subtilis) | cytosol | - | - | -
rxn06672_c: biotin-carboxyl-carrier-protein:carbon-dioxide ligase (ADP-forming) | ATP + H2CO3 + Holo-[carboxylase] <-> ADP + Phosphate + H+ + Carboxybiotin-carboxyl-carrier protein | cytosol | 6.3.4.14 | (1122153_._4_._peg_._366 or 1122153_._4_._peg_._933) and 1122153_._4_._peg_._364 and 1122153_._4_._peg_._607 | -
rxn06673_c: Acetyl-CoA:carbon-dioxide ligase (ADP-forming) | Acetyl-CoA + Carboxybiotin-carboxyl-carrier protein -> Malonyl-CoA + Holo-[carboxylase] | cytosol | 6.4.1.2 | (1122153_._4_._peg_._367 or 1122153_._4_._peg_._934) and (1122153_._4_._peg_._368 or 1122153_._4_._peg_._935) | -
rxn08793_c: L-Lactate dehydrogenase (menaquinone) | L-Lactate + Menaquinone 8 -> Pyruvate + Menaquinol 8 | cytosol | 1.1.2.3 | 1122153_._4_._peg_._185 or 1122153_._4_._peg_._639 | -
rxn05267_c: 1,4-dihydroxy-2-naphthoate octaprenyltransferase | NADH + CO2 + PPi + H+ + 2dmmq7 -> NAD + 1-4-Dihydroxy-2-naphthoate + all-trans-Heptaprenyl diphosphate | cytosol | - | - | -
rxn04049_c: precorrin-5 C1-methyltransferase | S-Adenosyl-homocysteine + H+ + Acetaldehyde + Cobalt-precorrin 6 -> H2O + S-Adenosyl-L-methionine + Cobalt-precorrin 5 | cytosol | 2.1.1.- | - | -
rxn10094_c: S-adenosylmethione:2-demethylmenaquinone methyltransferase | S-Adenosyl-L-methionine + 2-Demethylmenaquinone 8 -> S-Adenosyl-homocysteine + H+ + Menaquinone 8 | cytosol | - | - | -
rxn13661_c: S-adenosylmethione:2-demthylmenaquinone methyltransferase (menaquinone 7) | S-Adenosyl-homocysteine + H+ + Menaquinone 7 -> S-Adenosyl-L-methionine + 2dmmq7 | cytosol | - | - | -
rxn04051_c: precorrin-6Y C5,15-methyltransferase (decarboxylating) | CO2 + 2 S-Adenosyl-homocysteine + H+ + Cobalt-precorrin 8 -> 2 S-Adenosyl-L-methionine + Cobalt-precorrin 6B | cytosol | 2.1.1.132 | - | -
rxn04046_c: Cobalt-precorrin-2 C(20)-methyltransferase | S-Adenosyl-homocysteine + Cobalt-precorrin 3 -> S-Adenosyl-L-methionine + 2 H+ + Cobalt-precorrin 2 | cytosol | 2.1.1.151 | - | -